acrylonitrile degradation I in an organism or community that the file does not name
Subsystem of Rectum.out.p_ctg.gfa.seq.fa.len.circular.fa.090 (ParkinsonLab/ChickenGIT_modeling), a genome-scale metabolic model of an organism or community that the file does not name. It holds 7 reactions and 1 gene.

- H2O + Acetamide -> Acetate + NH3 in the cytosol. Acetamide amidohydrolase (EC 3.5.1.4), encoded by Rectum_out_p_ctg_gfa_seq_fa_len_circular_486932_488317.
- H2O + H+ + 2-Phenylacetamide -> NH3 + PACT in the cytosol. 2-phenylacetamide amidohydrolase (EC 3.5.1.4), encoded by Rectum_out_p_ctg_gfa_seq_fa_len_circular_486932_488317.
- H2O + Indole-3-acetamide -> NH3 + Indoleacetate in the cytosol. Indole-3-acetamide amidohydrolase (EC 3.5.1.4), encoded by Rectum_out_p_ctg_gfa_seq_fa_len_circular_486932_488317.
- H2O + 4-Guanidinobutanamide -> NH3 + 4-Guanidinobutanoate in the cytosol. 4-Guanidinobutanamide amidohydrolase (EC 3.5.1.4), encoded by Rectum_out_p_ctg_gfa_seq_fa_len_circular_486932_488317.
- H2O + Acrylamide -> NH3 + Acrylate in the cytosol. AMID5 (EC 3.5.1.4), encoded by Rectum_out_p_ctg_gfa_seq_fa_len_circular_486932_488317.
- H2O + Benzamide -> NH3 + Benzoate in the cytosol. Acylamide aminohydrolase (EC 3.5.1.4), encoded by Rectum_out_p_ctg_gfa_seq_fa_len_circular_486932_488317.
- H2O + Monocarboxylic acid amide -> NH3 + Carboxylic acid in the cytosol. Monocarboxylic acid amide amidohydrolase (EC 3.5.1.4), encoded by Rectum_out_p_ctg_gfa_seq_fa_len_circular_486932_488317.